A KEGG organism pathway
Organism: Burkholderia sp. PAMC 28687 (Prokaryotes > Bacteria > Betaproteobacteria > Burkholderia) (part 8 of 9)
Genes are placed on KEGG's reference pathway by orthology. The organism may not use every step.

## Further reactions
- dCDP <=> dCMP. ATP + dCMP <=> ADP + dCDP (R01665, EC 2.7.4.25). Catalysed by CMP/dCMP kinase: AX768_11230.
- L-Alanine <=> L-Aspartate. L-Aspartate <=> L-Alanine + CO2 (R00397, EC 4.1.1.12). Catalysed by aspartate 4-decarboxylase: AX768_27835.
- L-Alanine <=> D-Alanine (R00401, EC 5.1.1.1). Catalysed by alanine racemase: AX768_05630, AX768_08585.
- (1R,6S)-1,6-Dihydroxycyclohexa-2,4-diene-1-carboxylate <=> Benzoate. Benzoate + NADPH + H+ + Oxygen <=> (1R,6S)-1,6-Dihydroxycyclohexa-2,4-diene-1-carboxylate + NADP+ (R05622, EC 1.14.12.10). Catalysed by benzoate/toluate 1,2-dioxygenase subunit alpha: AX768_26140; benzoate/toluate 1,2-dioxygenase subunit beta: AX768_26135; benzoate/toluate 1,2-dioxygenase reductase component: AX768_26130.
- Formylmethanofuran <=> Formate. Formylmethanofuran + H2O <=> Formate + Methanofuran (R08060, EC 1.2.7.12). Catalysed by 4Fe-4S ferredoxin: AX768_16020.
- Formate <=> CO2. Formate + NAD+ <=> H+ + CO2 + NADH (R00519, EC 1.17.1.9). Catalysed by formate dehydrogenase: AX768_15950; formate dehydrogenase major subunit: AX768_11320, AX768_22785, AX768_22790; formate dehydrogenase iron-sulfur subunit: AX768_11315, AX768_22780; formate dehydrogenase subunit delta: AX768_11325; formate dehydrogenase subunit gamma: AX768_11310, AX768_22775.
- Formyl-CoA <=> Oxalyl-CoA. Oxalyl-CoA <=> Formyl-CoA + CO2 (R01908, EC 4.1.1.8). Catalysed by oxalyl-CoA decarboxylase: AX768_16650.
- Formyl-CoA + Oxalate <=> Oxalyl-CoA + Formate. Formyl-CoA + Oxalate <=> Formate + Oxalyl-CoA (R07290, EC 2.8.3.16). Catalysed by formyl-CoA transferase: AX768_16635, AX768_16645, AX768_26515, AX768_26570.
- L-Citrulline <=> L-Arginine. L-Arginine + H2O <=> L-Citrulline + Ammonia (R00552, EC 3.5.3.6). Catalysed by arginine deiminase: AX768_20230.
- 4-Guanidinobutanamide <=> 4-Guanidinobutanoate. 4-Guanidinobutanamide + H2O <=> 4-Guanidinobutanoate + Ammonia (R03180, EC 3.5.1.4). Catalysed by amidase: AX768_22475, AX768_26270.
- 4-Guanidinobutanoate <=> 4-Aminobutanoate. 4-Guanidinobutanoate + H2O <=> 4-Aminobutanoate + Urea (R01990, EC 3.5.3.7). Catalysed by guanidinobutyrase: AX768_27690.
- L-Arginine <=> 5-Guanidino-2-oxopentanoate. L-Arginine + Pyruvate <=> 5-Guanidino-2-oxopentanoate + L-Alanine (R08197, EC 2.6.1.84). Catalysed by arginine:pyruvate transaminase: AX768_17330.
- L-Arginine <=> Octopine. Octopine + H2O + Acceptor <=> L-Arginine + Pyruvate + Reduced acceptor (R12707). Catalysed by octopine oxidase subunit A: AX768_16330; octopine oxidase subunit B: AX768_16340.
- Indole <=> L-Tryptophan. L-Serine + Indole <=> L-Tryptophan + H2O (R00674, EC 4.2.1.20). Catalysed by tryptophan synthase alpha chain: AX768_22980; tryptophan synthase beta chain: AX768_22970.
- Pyridoxal phosphate <=> Pyridoxamine phosphate. Pyridoxamine phosphate + H2O + Oxygen <=> Pyridoxal phosphate + Ammonia + Hydrogen peroxide (R00277, EC 1.4.3.5). Catalysed by pyridoxamine 5'-phosphate oxidase: AX768_12525, AX768_25730.
- Pyridoxamine phosphate <=> Pyridoxamine. ATP + Pyridoxamine <=> ADP + Pyridoxamine phosphate (R02493, EC 2.7.1.35). Catalysed by pyridoxine kinase: AX768_27240.
- D-Gluconic acid <=> D-Glucono-1,5-lactone. D-Glucono-1,5-lactone + H2O <=> D-Gluconic acid (R01519, EC 3.1.1.17). Catalysed by gluconolactonase: AX768_19240, AX768_28335, AX768_31025.
- D-Glucono-1,5-lactone <=> D-Glucose. D-Glucose + Quinone <=> D-Glucono-1,5-lactone + Hydroquinone (R00305, EC 1.1.5.9). Catalysed by glucose dehydrogenase: AX768_23085.
- D-Glucono-1,5-lactone <=> beta-D-Glucose. beta-D-Glucose + NAD+ <=> D-Glucono-1,5-lactone + NADH + H+ (R01520, EC 1.1.1.47). Catalysed by glucose 1-dehydrogenase: AX768_27245, AX768_29670.
- D-Glucono-1,5-lactone <=> beta-D-Glucose. beta-D-Glucose + NADP+ <=> D-Glucono-1,5-lactone + NADPH + H+ (R01521, EC 1.1.1.47). Catalysed by glucose 1-dehydrogenase: AX768_27245, AX768_29670.
- D-Glucono-1,5-lactone <=> D-Glucose. D-Glucose + Ubiquinone <=> D-Glucono-1,5-lactone + Ubiquinol (R06620, EC 1.1.5.2). Catalysed by quinoprotein glucose dehydrogenase: AX768_05880.
- D-Gluconic acid <=> 6-Phospho-D-gluconate. ATP + D-Gluconic acid <=> ADP + 6-Phospho-D-gluconate (R01737, EC 2.7.1.12). Catalysed by gluconokinase: AX768_01745.
- Thiamine <=> 5-(2-Hydroxyethyl)-4-methylthiazole + 4-Amino-5-hydroxymethyl-2-methylpyrimidine. Thiamine + H2O <=> 4-Amino-5-hydroxymethyl-2-methylpyrimidine + 5-(2-Hydroxyethyl)-4-methylthiazole + H+ (R02133, EC 3.5.99.2). Catalysed by thiaminase (transcriptional activator TenA): AX768_22640.
- 4-Amino-5-aminomethyl-2-methylpyrimidine <=> 4-Amino-5-hydroxymethyl-2-methylpyrimidine. 4-Amino-5-aminomethyl-2-methylpyrimidine + H2O <=> 4-Amino-5-hydroxymethyl-2-methylpyrimidine + Ammonia (R09993, EC 3.5.99.2). Catalysed by thiaminase (transcriptional activator TenA): AX768_22640.
- Thymine <=> Thymidine. Thymidine + Orthophosphate <=> Thymine + 2-Deoxy-D-ribose 1-phosphate (R01570, EC 2.4.2.2, 2.4.2.4). Catalysed by thymidine phosphorylase: AX768_26350; purine/pyrimidine-nucleoside phosphorylase: AX768_17185.
- dTTP <=> dTMP. dTTP + H2O <=> dTMP + Diphosphate (R11323, EC 3.6.1.-). Catalysed by nucleoside triphosphate pyrophosphatase: AX768_04750.
- Thymidine <=> dTMP. dTMP + H2O <=> Thymidine + Orthophosphate (R01569, EC 3.1.3.5). Catalysed by 5'-nucleotidase: AX768_00945; 5'/3'-nucleotidase: AX768_08165, AX768_08680.
- Pimeloyl-CoA <=> 6-Carboxyhex-2-enoyl-CoA. Pimeloyl-CoA + NAD+ <=> 6-Carboxyhex-2-enoyl-CoA + NADH + H+ (R05311, EC 1.3.1.62). Catalysed by pimeloyl-CoA dehydrogenase large subunit: AX768_09955; pimeloyl-CoA dehydrogenase small subunit: AX768_09950.
- 3-Hydroxypimeloyl-CoA <=> 3-Oxopimeloyl-CoA. 3-Hydroxypimeloyl-CoA + NAD+ <=> 3-Oxopimeloyl-CoA + NADH + H+ (R05305, EC 1.1.1.35). Catalysed by 3-hydroxyacyl-CoA dehydrogenase: AX768_01040, AX768_06950.
- 3-Oxopimeloyl-CoA <=> Glutaryl-CoA. 3-Oxopimeloyl-CoA + CoA <=> Glutaryl-CoA + Acetyl-CoA (R05586, EC 2.3.1.16). Catalysed by acetyl-CoA acyltransferase: AX768_06960, AX768_01045.
- Biotin <=> Biotinyl-5'-AMP. ATP + Biotin <=> Diphosphate + Biotinyl-5'-AMP (R01074, EC 6.3.4.15). Catalysed by BirA family transcriptional regulator, biotin operon repressor / biotin---[acetyl-CoA-carboxylase] ligase: AX768_00345.
- Biotinyl-5'-AMP <=> Holo-[carboxylase]. Biotinyl-5'-AMP + Apo-[carboxylase] <=> AMP + Holo-[carboxylase] (R05145, EC 6.3.4.15). Catalysed by BirA family transcriptional regulator, biotin operon repressor / biotin---[acetyl-CoA-carboxylase] ligase: AX768_00345.
- (S)-Allantoin <=> (R)(-)-Allantoin (R03925, EC 5.1.99.3). Catalysed by allantoin racemase: AX768_06015.
- (S)-Ureidoglycolate <=> Urea. (S)-Ureidoglycolate <=> Glyoxylate + Urea (R00776, EC 4.3.2.3). Catalysed by ureidoglycolate lyase: AX768_06035; ureidoglycolate lyase: AX768_29330.
- Urea-1-carboxylate <=> CO2. Urea-1-carboxylate + H2O <=> 2 CO2 + 2 Ammonia (R00005, EC 3.5.1.54). Catalysed by allophanate hydrolase: AX768_24655.
- Urea <=> HCO3-. Urea + 2 H2O <=> HCO3- + 2 Ammonia (R13420, EC 3.5.1.5). Catalysed by urease subunit alpha: ureC (AX768_11500); urease subunit beta: ureB (AX768_11495); urease subunit gamma: ureA (AX768_11490).
- HCO3- <=> CO2. HCO3- + H+ <=> CO2 + H2O (R10092, EC 4.2.1.1). Catalysed by carbonic anhydrase: AX768_00045, AX768_10085, AX768_26190, AX768_30140; carbonic anhydrase: AX768_13955; carbonic anhydrase: AX768_05270.
- alpha-Maltose 1-phosphate <=> Amylose. alpha-Maltose 1-phosphate + Amylose(n) <=> Orthophosphate + Amylose(n+2) (R09994, EC 2.4.99.16). Catalysed by starch synthase (maltosyl-transferring): AX768_23060.
- Starch <=> Dextrin. Starch <=> Dextrin + Maltose (R02112, EC 3.2.1.1). Catalysed by maltose alpha-D-glucosyltransferase / alpha-amylase: AX768_23055.
- Maltodextrin <=> Maltose. Maltodextrin + H2O <=> Maltose (R11262, EC 3.2.1.1). Catalysed by maltose alpha-D-glucosyltransferase / alpha-amylase: AX768_23055.
- Maltose <=> alpha,alpha-Trehalose (R01557, EC 5.4.99.16). Catalysed by maltose alpha-D-glucosyltransferase / alpha-amylase: AX768_23055.
- Maltose <=> D-Glucose. Amylose + n D-Glucose <=> n Maltose (R05196, EC 2.4.1.25). Catalysed by 4-alpha-glucanotransferase: AX768_23035.
- Tetrahydrobiopterin <=> 7,8-Dihydrobiopterin. Tetrahydrobiopterin + NADP+ <=> 7,8-Dihydrobiopterin + NADPH + H+ (R11765, EC 1.5.1.3). Catalysed by dihydrofolate reductase: AX768_11065.
- O-Acetyl-L-serine <=> S-Sulfo-L-cysteine. O-Acetyl-L-serine + Thiosulfate <=> S-Sulfo-L-cysteine + Acetate (R03132, EC 2.5.1.144). Catalysed by S-sulfo-L-cysteine synthase (O-acetyl-L-serine-dependent): AX768_11185.
- Naringenin <=> Naringenin 7-O-beta-D-glucoside. Naringenin 7-O-beta-D-glucoside + H2O <=> Naringenin + beta-D-Glucose (R13081, EC 3.2.1.21). Catalysed by beta-glucosidase: AX768_22090; beta-glucosidase: AX768_25585.
- (S)-4-Hydroxymandelonitrile <=> Dhurrin. Dhurrin + H2O <=> (S)-4-Hydroxymandelonitrile + beta-D-Glucose (R10035, EC 3.2.1.21). Catalysed by beta-glucosidase: AX768_22090; beta-glucosidase: AX768_25585.
- Galactosylceramide <=> Sulfatide. Sulfatide + H2O <=> Galactosylceramide + Sulfate (R04856, EC 3.1.6.1). Catalysed by arylsulfatase: AX768_14790.
- Reduced FMN <=> FMN. Reduced FMN + NADP+ <=> FMN + NADPH + H+ (R05706, EC 1.5.1.38). Catalysed by FMN reductase: AX768_24560.
- Reduced FMN <=> Dimethylbenzimidazole. Reduced FMN + Oxygen <=> Dimethylbenzimidazole + D-Erythrose 4-phosphate + H2O (R09083, EC 1.13.11.79). Catalysed by 5,6-dimethylbenzimidazole synthase: AX768_25655.
- Reduced FMN <=> Prenylated FMNH2. Dimethylallyl phosphate + Reduced FMN <=> Prenylated FMNH2 + Orthophosphate (R11225, EC 2.5.1.129). Catalysed by flavin prenyltransferase: AX768_13585.
- Formaldehyde <=> Formate. Formaldehyde + NAD+ + H2O <=> Formate + NADH + H+ (R00604, EC 1.2.1.46). Catalysed by glutathione-independent formaldehyde dehydrogenase: AX768_29505.
- S-(Hydroxymethyl)glutathione <=> S-Formylglutathione. S-(Hydroxymethyl)glutathione + NAD+ <=> S-Formylglutathione + NADH + H+ (R06983, EC 1.1.1.284). Catalysed by S-(hydroxymethyl)glutathione dehydrogenase / alcohol dehydrogenase: AX768_02700.
- S-Formylglutathione <=> Formate. S-Formylglutathione + H2O <=> Formate + Glutathione (R00527, EC 3.1.2.12). Catalysed by S-formylglutathione hydrolase: AX768_02705.
- 5,6,7,8-Tetrahydromethanopterin + Formaldehyde <=> 5,10-Methylenetetrahydromethanopterin. 5,6,7,8-Tetrahydromethanopterin + Formaldehyde <=> 5,10-Methylenetetrahydromethanopterin + H2O (R08058, EC 4.2.1.147). Catalysed by 5,6,7,8-tetrahydromethanopterin hydro-lyase: AX768_29255.
- D-Galacturonate <=> D-Galactaro-1,5-lactone. D-Galacturonate + NAD+ <=> D-Galactaro-1,5-lactone + NADH + H+ (R10841, EC 1.1.1.203). Catalysed by uronate dehydrogenase: AX768_25620.
- D-Galactaro-1,5-lactone <=> D-Galactaro-1,4-lactone (R10846, EC 5.4.1.4). Catalysed by D-galactarolactone isomerase: AX768_06820.
- Molybdoenzyme molybdenum cofactor <=> Guanylyl molybdenum cofactor. Molybdoenzyme molybdenum cofactor + GTP <=> Guanylyl molybdenum cofactor + Diphosphate (R11581, EC 2.7.7.77). Catalysed by molybdenum cofactor guanylyltransferase: AX768_10865.
- Molybdoenzyme molybdenum cofactor <=> Cytidylyl molybdenum cofactor. Molybdoenzyme molybdenum cofactor + CTP <=> Cytidylyl molybdenum cofactor + Diphosphate (R11582, EC 2.7.7.76). Catalysed by molybdenum cofactor cytidylyltransferase: AX768_28070.
- 5-Oxoproline <=> L-Glutamate. ATP + 5-Oxoproline + 2 H2O <=> ADP + Orthophosphate + L-Glutamate (R00251, EC 3.5.2.9). Catalysed by 5-oxoprolinase (ATP-hydrolysing): AX768_31275; 5-oxoprolinase (ATP-hydrolysing) subunit A: AX768_15015; 5-oxoprolinase (ATP-hydrolysing) subunit B: AX768_15005; 5-oxoprolinase (ATP-hydrolysing) subunit C: AX768_15010.
- Propanoate <=> Propanoyl-CoA. ATP + Propanoate + CoA <=> AMP + Diphosphate + Propanoyl-CoA (R00925, EC 6.2.1.1, 6.2.1.17). Catalysed by acetyl-CoA synthetase: AX768_09695, AX768_28950; propionyl-CoA synthetase: prpE (AX768_10265).
- Propanoate <=> Propanoyl-CoA. Acetyl-CoA + Propanoate <=> Acetate + Propanoyl-CoA (R00928, EC 2.8.3.1). Catalysed by propionate CoA-transferase: AX768_18575, AX768_31410.
- Propanoate <=> Propanoyl phosphate. ATP + Propanoate <=> ADP + Propanoyl phosphate (R01353, EC 2.7.2.1). Catalysed by acetate kinase: AX768_24950.
- D-Tagatose 1,6-bisphosphate <=> D-Glyceraldehyde 3-phosphate. D-Tagatose 1,6-bisphosphate <=> Glycerone phosphate + D-Glyceraldehyde 3-phosphate (R01069, EC 4.1.2.40). Catalysed by D-tagatose-1,6-bisphosphate aldolase subunit GatZ/KbaZ: AX768_02940.
- myo-Inositol 4-phosphate <=> myo-Inositol. myo-Inositol 4-phosphate + H2O <=> myo-Inositol + Orthophosphate (R01186, EC 3.1.3.25). Catalysed by myo-inositol-1(or 4)-monophosphatase: AX768_05355.
- Glycerone <=> Glycerone phosphate. Phosphoenolpyruvate + Glycerone <=> Pyruvate + Glycerone phosphate (R01012, EC 2.7.1.121). Catalysed by phosphoenolpyruvate---glycerone phosphotransferase subunit DhaK: AX768_19340; phosphoenolpyruvate---glycerone phosphotransferase subunit DhaL: AX768_19345.
- Glycerone <=> Glycerol. Glycerol + NAD+ <=> Glycerone + NADH + H+ (R01034, EC 1.1.1.6). Catalysed by glycerol dehydrogenase: AX768_07600.
- 4-Aminobutyraldehyde <=> 4-Aminobutanoate. 4-Aminobutyraldehyde + NADP+ + H2O <=> 4-Aminobutanoate + NADPH + H+ (R01986, EC 1.2.1.3). Catalysed by aldehyde dehydrogenase (NAD+): AX768_11420, AX768_16900, AX768_20750, AX768_20835, AX768_27445.
- 4-Aminobutyraldehyde <=> 4-Aminobutanoate. 4-Aminobutyraldehyde + NAD+ + H2O <=> 4-Aminobutanoate + NADH + H+ (R02549, EC 1.2.1.3). Catalysed by aldehyde dehydrogenase (NAD+): AX768_11420, AX768_16900, AX768_20750, AX768_20835, AX768_27445.
- Putrescine <=> N-Acetylputrescine. Acetyl-CoA + Putrescine <=> CoA + N-Acetylputrescine (R01154, EC 2.3.1.57). Catalysed by diamine N-acetyltransferase: AX768_16215.
- 5-Hydroxy-N-formylkynurenine <=> 5-Hydroxykynurenine. 5-Hydroxy-N-formylkynurenine + H2O <=> 5-Hydroxykynurenine + Formate (R04911, EC 3.5.1.9). Catalysed by arylformamidase: AX768_28630.
- 3,4-Dihydroxymandelaldehyde <=> 3,4-Dihydroxyphenylethyleneglycol. 3,4-Dihydroxyphenylethyleneglycol + NAD+ <=> 3,4-Dihydroxymandelaldehyde + NADH + H+ (R04880, EC 1.1.1.1). Catalysed by S-(hydroxymethyl)glutathione dehydrogenase / alcohol dehydrogenase: AX768_02700; alcohol dehydrogenase, propanol-preferring: AX768_20305, AX768_20310.
- Creatinine <=> N-Methylhydantoin. Creatinine + H2O <=> N-Methylhydantoin + Ammonia (R02922, EC 3.5.4.21). Catalysed by cytosine/creatinine deaminase: AX768_05065.
- Galactitol <=> D-Tagatose. Galactitol + NAD+ <=> D-Tagatose + NADH + H+ (R02928, EC 1.1.1.16). Catalysed by galactitol 2-dehydrogenase / sorbitol dehydrogenase: AX768_02725, AX768_07540.
- D-Tagatose <=> D-Tagatose 6-phosphate. ATP + D-Tagatose <=> ADP + D-Tagatose 6-phosphate (R02927, EC 2.7.1.101). Catalysed by tagatose kinase: AX768_02935.
- Raffinose <=> Sucrose. Raffinose + H2O <=> D-Galactose + Sucrose (R01103, EC 3.2.1.22). Catalysed by alpha-galactosidase: AX768_18390.
- Melibiose <=> D-Glucose. Melibiose + H2O <=> D-Galactose + D-Glucose (R01101, EC 3.2.1.22). Catalysed by alpha-galactosidase: AX768_18390.
- D-Gal alpha 1->6D-Gal alpha 1->6D-Glucose <=> D-Galactose. D-Gal alpha 1->6D-Gal alpha 1->6D-Glucose + H2O <=> D-Galactose + Melibiose (R05549, EC 3.2.1.22). Catalysed by alpha-galactosidase: AX768_18390.
- Raffinose <=> Stachyose. Stachyose + H2O <=> Raffinose + D-Galactose (R03634, EC 3.2.1.22). Catalysed by alpha-galactosidase: AX768_18390.
- sn-Glycerol 3-phosphate <=> Glycerone phosphate. sn-Glycerol 3-phosphate + NAD+ <=> Glycerone phosphate + NADH + H+ (R00842, EC 1.1.1.94). Catalysed by glycerol-3-phosphate dehydrogenase (NAD(P)+): AX768_00520.
- sn-Glycerol 3-phosphate <=> Glycerone phosphate. sn-Glycerol 3-phosphate + NADP+ <=> Glycerone phosphate + NADPH + H+ (R00844, EC 1.1.1.94). Catalysed by glycerol-3-phosphate dehydrogenase (NAD(P)+): AX768_00520.
- sn-Glycerol 3-phosphate <=> Glycerol. ATP + Glycerol <=> ADP + sn-Glycerol 3-phosphate (R00847, EC 2.7.1.30). Catalysed by glycerol kinase: glpK (AX768_21655).
- sn-Glycerol 3-phosphate <=> Glycerone phosphate. sn-Glycerol 3-phosphate + FAD <=> Glycerone phosphate + FADH2 (R00848, EC 1.1.5.3). Catalysed by glycerol-3-phosphate dehydrogenase: AX768_01930.
- sn-Glycerol 3-phosphate <=> 1-Acyl-sn-glycerol 3-phosphate. Acyl phosphate + sn-Glycerol 3-phosphate <=> 1-Acyl-sn-glycerol 3-phosphate + Orthophosphate (R12241, EC 2.3.1.275). Catalysed by acyl phosphate:glycerol-3-phosphate acyltransferase: AX768_12455.
- 1,2-Diacyl-sn-glycerol <=> Phosphatidate. ATP + 1,2-Diacyl-sn-glycerol <=> ADP + Phosphatidate (R02240, EC 2.7.1.107). Catalysed by diacylglycerol kinase (ATP): AX768_10160.
- N-Acetyl-D-glucosamine 6-phosphate <=> D-Glucosamine 6-phosphate. N-Acetyl-D-glucosamine 6-phosphate + H2O <=> D-Glucosamine 6-phosphate + Acetate (R02059, EC 3.5.1.25). Catalysed by N-acetylglucosamine-6-phosphate deacetylase: AX768_00605.
- 1-Aminocyclopropane-1-carboxylate <=> 2-Oxobutanoate. 1-Aminocyclopropane-1-carboxylate + H2O <=> 2-Oxobutanoate + Ammonia (R00997, EC 3.5.99.7). Catalysed by 1-aminocyclopropane-1-carboxylate deaminase: AX768_17195.
- Lactosylceramide <=> Globotriaosylceramide. H2O + Globotriaosylceramide <=> D-Galactose + Lactosylceramide (R05961, EC 3.2.1.22). Catalysed by alpha-galactosidase: AX768_18390.
- Globotriaosylceramide <=> Globoside. H2O + Globoside <=> N-Acetyl-D-galactosamine + Globotriaosylceramide (R05963, EC 3.2.1.52). Catalysed by hexosaminidase: AX768_02635.
- GM3 <=> GM2. GM2 + H2O <=> GM3 + N-Acetyl-D-galactosamine (R06004, EC 3.2.1.52). Catalysed by hexosaminidase: AX768_02635.
- Phosphatidylethanolamine <=> Phosphatidate. Phosphatidylethanolamine + H2O <=> Ethanolamine + Phosphatidate (R02051, EC 3.1.4.4). Catalysed by phospholipase D1/2: AX768_23630.
- Ethanolamine <=> Acetaldehyde. Ethanolamine <=> Acetaldehyde + Ammonia (R00749, EC 4.3.1.7). Catalysed by ethanolamine ammonia-lyase large subunit: AX768_26955; ethanolamine ammonia-lyase small subunit: AX768_26960.
- CDP-diacylglycerol <=> Phosphatidylglycerophosphate. CDP-diacylglycerol + sn-Glycerol 3-phosphate <=> CMP + Phosphatidylglycerophosphate (R01801, EC 2.7.8.5). Catalysed by CDP-diacylglycerol---glycerol-3-phosphate 3-phosphatidyltransferase: AX768_10685.
- Phosphatidylglycerophosphate <=> Phosphatidylglycerol. Phosphatidylglycerophosphate + H2O <=> Phosphatidylglycerol + Orthophosphate (R02029, EC 3.1.3.27). Catalysed by phosphatidylglycerophosphatase A: AX768_01600.
- Cardiolipin <=> Phosphatidylglycerol. 2 Phosphatidylglycerol <=> Cardiolipin + Glycerol (R07390, EC 2.7.8.-). Catalysed by cardiolipin synthase A/B: AX768_01025, AX768_05670, AX768_13030.
- Cardiolipin <=> Phosphatidylglycerol. Phosphatidylglycerol + Phosphatidylethanolamine <=> Cardiolipin + Ethanolamine (R11062, EC 2.7.8.-). Catalysed by cardiolipin synthase C: AX768_11010, AX768_31325.
- D-Glucose 6-phosphate <=> D-Glucose. ATP + D-Glucose <=> ADP + D-Glucose 6-phosphate (R00299, EC 2.7.1.2). Catalysed by glucokinase: AX768_04120.
- D-Glucose 6-phosphate <=> D-Fructose 6-phosphate (R00771, EC 5.3.1.9). Catalysed by glucose-6-phosphate isomerase: AX768_06900; glucose-6-phosphate isomerase, archaeal: AX768_07550.
- Lactosylceramide sulfate <=> Gangliotriaosylceramide-II3 sulfate. Gangliotriaosylceramide-II3 sulfate + H2O <=> Lactosylceramide sulfate + N-Acetyl-D-galactosamine (R12963, EC 3.2.1.52). Catalysed by hexosaminidase: AX768_02635.
- Glutathione <=> Cys-Gly. Glutathione + H2O <=> Cys-Gly + L-Glutamate (R00494, EC 3.4.19.13). Catalysed by gamma-glutamyltranspeptidase / glutathione hydrolase: AX768_14640, AX768_26870, AX768_28610.
- Cys-Gly <=> Glycine + L-Cysteine. Cys-Gly + H2O <=> L-Cysteine + Glycine (R00899, EC 3.4.11.1, 3.4.11.2). Catalysed by leucyl aminopeptidase: AX768_03240; aminopeptidase N: pepN (AX768_03855).
- Glutathione <=> (5-L-Glutamyl)-L-amino acid. Glutathione + L-Amino acid <=> Cys-Gly + (5-L-Glutamyl)-L-amino acid (R01262, EC 2.3.2.2). Catalysed by gamma-glutamyltranspeptidase / glutathione hydrolase: AX768_14640, AX768_26870, AX768_28610.
- Glutathione <=> R-S-Glutathione. RX + Glutathione <=> Halide + R-S-Glutathione (R03522, EC 2.5.1.18). Catalysed by glutathione S-transferase: AX768_07780, AX768_09910, AX768_14980, AX768_15480, AX768_15860, AX768_19850, AX768_25230, AX768_26170, AX768_27725, AX768_28620.
- R-S-Glutathione <=> R-S-Cysteinylglycine. R-S-Glutathione + H2O <=> R-S-Cysteinylglycine + L-Glutamate (R03916, EC 2.3.2.2). Catalysed by gamma-glutamyltranspeptidase / glutathione hydrolase: AX768_14640, AX768_26870, AX768_28610.
- R-S-Cysteinylglycine <=> S-Substituted L-cysteine. R-S-Cysteinylglycine + H2O <=> S-Substituted L-cysteine + Glycine (R04951, EC 3.4.11.1, 3.4.11.2). Catalysed by leucyl aminopeptidase: AX768_03240; aminopeptidase N: pepN.
- Glutathione <=> 5-Oxoproline + Cys-Gly. Glutathione <=> Cys-Gly + 5-Oxoproline (R11861, EC 4.3.2.7). Catalysed by glutathione-specific gamma-glutamylcyclotransferase: AX768_01870.
- Glutathione disulfide <=> Glutathione. Hydrogen peroxide + 2 Glutathione <=> Glutathione disulfide + 2 H2O (R00274, EC 1.11.1.9). Catalysed by glutathione peroxidase: AX768_05650.
- Glutathione disulfide <=> Glutathione. 2 Glutathione + ROOH <=> Glutathione disulfide + H2O + ROH (R12578, EC 1.11.1.27). Catalysed by glutaredoxin/glutathione-dependent peroxiredoxin: AX768_13165.
- L-Fuculose 1-phosphate <=> Glycerone phosphate. L-Fuculose 1-phosphate <=> Glycerone phosphate + (S)-Lactaldehyde (R02262, EC 4.1.2.17). Catalysed by L-fuculose-phosphate aldolase: AX768_19320.
- L-Fucose <=> L-Fucono-1,5-lactone. L-Fucose + NAD+ <=> L-Fucono-1,5-lactone + NADH + H+ (R08926, EC 1.1.1.122). Catalysed by D-threo-aldose 1-dehydrogenase: AX768_29320.
- L-Fucono-1,5-lactone <=> L-Fuconate. L-Fucono-1,5-lactone + H2O <=> L-Fuconate (R10689, EC 3.1.1.120). Catalysed by L-fucono-1,5-lactonase: AX768_29325.
- Nitroalkane <=> Nitrite. Ethylnitronate + Oxygen + Reduced FMN <=> Acetaldehyde + Nitrite + FMN + H2O (R00025, EC 1.13.12.16). Catalysed by nitronate monooxygenase: AX768_06460, AX768_16090.
- Peptide <=> L-Proline. Peptide + H2O <=> L-Proline + Peptide (R00135, EC 3.4.11.5). Catalysed by proline iminopeptidase: AX768_24275.
- Pyridoxal <=> Pyridoxal phosphate. Pyridoxal phosphate + H2O <=> Pyridoxal + Orthophosphate (R00173, EC 3.1.3.74). Catalysed by sugar-phosphatase / pyridoxal phosphatase: AX768_00120.
- (R)-Malate <=> Pyruvate. (R)-Malate + NAD+ <=> Pyruvate + CO2 + NADH + H+ (R00215, EC 1.1.1.83). Catalysed by tartrate dehydrogenase/decarboxylase / D-malate dehydrogenase: AX768_21430, AX768_28650.
- 4-Hydroxy-2-oxoglutarate <=> Glyoxylate. 4-Hydroxy-2-oxoglutarate <=> Pyruvate + Glyoxylate (R00470, EC 4.1.3.42). Catalysed by 2-dehydro-3-deoxyphosphogluconate aldolase / (4S)-4-hydroxy-2-oxoglutarate aldolase: AX768_01735.
- L-Asparagine <=> L-Aspartate. L-Asparagine + H2O <=> L-Aspartate + Ammonia (R00485, EC 3.5.1.1, 3.5.1.38). Catalysed by L-asparaginase: AX768_06300, ansB (AX768_20265); glutamin-(asparagin-)ase: AX768_06655.
- Formamide <=> Ammonia. Formamide + H2O <=> Formate + Ammonia (R00524, EC 3.5.1.49). Catalysed by formamidase: amiF (AX768_24685).
- Nitrile <=> Ammonia. Nitrile + 2 H2O <=> Carboxylate + Ammonia (R00540, EC 3.5.5.1). Catalysed by nitrilase: AX768_06670, AX768_24430.
- ITP <=> IMP. ITP + H2O <=> IMP + Diphosphate (R00720, EC 3.6.1.66). Catalysed by XTP/dITP diphosphohydrolase: AX768_03760.
- ITP <=> IDP. ATP + IDP <=> ADP + ITP (R00722, EC 2.7.4.6). Catalysed by nucleoside-diphosphate kinase: AX768_08130.
- Ethanol <=> Acetaldehyde. Ethanol + NADP+ <=> Acetaldehyde + NADPH + H+ (R00746, EC 1.1.1.2). Catalysed by alcohol dehydrogenase (NADP+): AX768_11000, AX768_15820.
- Ethanol <=> Acetaldehyde. Ethanol + NAD+ <=> Acetaldehyde + NADH + H+ (R00754, EC 1.1.1.1). Catalysed by S-(hydroxymethyl)glutathione dehydrogenase / alcohol dehydrogenase: AX768_02700; alcohol dehydrogenase, propanol-preferring: AX768_20305, AX768_20310.
- Mannitol <=> D-Fructose. Mannitol + NAD+ <=> D-Fructose + NADH + H+ (R00868, EC 1.1.1.11). Catalysed by D-arabinitol 4-dehydrogenase: AX768_02765.
- D-Sorbitol <=> D-Fructose. D-Sorbitol + NAD+ <=> D-Fructose + NADH + H+ (R00875, EC 1.1.1.-). Catalysed by galactitol 2-dehydrogenase / sorbitol dehydrogenase: AX768_02725, AX768_07540.
- D-Ribose <=> D-Ribose 5-phosphate. ATP + D-Ribose <=> ADP + D-Ribose 5-phosphate (R01051, EC 2.7.1.15). Catalysed by ribokinase: AX768_16910, AX768_21590, AX768_22650.
- ADP-ribose <=> D-Ribose 5-phosphate. ADP-ribose + H2O <=> AMP + D-Ribose 5-phosphate (R01054, EC 3.6.1.13, 3.6.1.-). Catalysed by ADP-ribose diphosphatase: AX768_09965.
- O-Acetyl-L-homoserine <=> L-Homocysteine. O-Acetyl-L-homoserine + Hydrogen sulfide <=> L-Homocysteine + Acetate (R01287, EC 2.5.1.49). Catalysed by O-acetylhomoserine (thiol)-lyase: AX768_09435.
- Phenyllactate <=> Phenylpyruvate. Phenyllactate + NAD+ <=> Phenylpyruvate + NADH + H+ (R01370, EC 1.1.1.237). Catalysed by hydroxycarboxylate dehydrogenase B: AX768_24100.
- Phenyllactate <=> Phenylpyruvate. Phenyllactate + NADP+ <=> Phenylpyruvate + NADPH + H+ (R01371, EC 1.1.1.237). Catalysed by hydroxycarboxylate dehydrogenase B: AX768_24100.
- Acyl-[acyl-carrier protein] <=> trans-2,3-Dehydroacyl-[acyl-carrier protein]. Acyl-[acyl-carrier protein] + NADP+ <=> trans-2,3-Dehydroacyl-[acyl-carrier protein] + NADPH + H+ (R01404, EC 1.3.1.10). Catalysed by enoyl-[acyl-carrier protein] reductase I: AX768_05455.
- 5-Methylcytosine <=> Thymine. 5-Methylcytosine + H2O <=> Thymine + Ammonia (R01411, EC 3.5.4.1). Catalysed by cytosine/creatinine deaminase: AX768_05065.
- D-Xylose <=> D-Xylonolactone. D-Xylose + NAD+ <=> D-Xylonolactone + NADH + H+ (R01429, EC 1.1.1.175). Catalysed by D-xylose 1-dehydrogenase: AX768_12785.
- D-Xylonate <=> 2-Dehydro-3-deoxy-D-xylonate. D-Xylonate <=> 2-Dehydro-3-deoxy-D-xylonate + H2O (R02429, EC 4.2.1.82). Catalysed by xylonate dehydratase: AX768_06860.
- D-Xylose <=> D-Xylulose (R01432, EC 5.3.1.5). Catalysed by xylose isomerase: AX768_26415.
- Cob(I)alamin <=> Cobamide coenzyme. ATP + Cob(I)alamin <=> Triphosphate + Cobamide coenzyme (R01492, EC 2.5.1.17). Catalysed by cob(I)alamin adenosyltransferase: AX768_01470; cob(I)alamin adenosyltransferase: AX768_27035.
- Deoxycytidine <=> dCMP. dCMP + H2O <=> Deoxycytidine + Orthophosphate (R01664, EC 3.1.3.5). Catalysed by 5'-nucleotidase: AX768_00945; 5'/3'-nucleotidase: AX768_08165, AX768_08680.
- Pyridoxal <=> Pyridoxine. Pyridoxine + NADP+ <=> Pyridoxal + NADPH + H+ (R01708, EC 1.1.1.65). Catalysed by pyridoxine 4-dehydrogenase: AX768_18120, AX768_19295.
- Pyridoxal <=> Pyridoxamine. Pyridoxamine + H2O + Oxygen <=> Pyridoxal + Ammonia + Hydrogen peroxide (R01710, EC 1.4.3.5). Catalysed by pyridoxamine 5'-phosphate oxidase: AX768_12525, AX768_25730.
- Pyridoxal <=> Pyridoxine. Pyridoxine + Oxygen <=> Pyridoxal + Hydrogen peroxide (R01711, EC 1.4.3.5). Catalysed by pyridoxamine 5'-phosphate oxidase: AX768_12525, AX768_25730.
- (R)-S-Lactoylglutathione <=> (R)-Lactate. (R)-S-Lactoylglutathione + H2O <=> Glutathione + (R)-Lactate (R01736, EC 3.1.2.6). Catalysed by hydroxyacylglutathione hydrolase: AX768_10585.
- 2-Keto-D-gluconic acid <=> D-Gluconic acid. D-Gluconic acid + NADP+ <=> 2-Keto-D-gluconic acid + NADPH + H+ (R01739, EC 1.1.1.215). Catalysed by glyoxylate/hydroxypyruvate/2-ketogluconate reductase: AX768_07745, AX768_10890.
- 2-Keto-D-gluconic acid <=> D-Gluconic acid. D-Gluconic acid + FAD <=> 2-Keto-D-gluconic acid + FADH2 (R01741, EC 1.1.99.3). Catalysed by gluconate 2-dehydrogenase alpha chain: AX768_18500; gluconate 2-dehydrogenase gamma chain: AX768_18505; gluconate 2-dehydrogenase (acceptor) , cytochrome c subunit: AX768_25365.
- D-Glucosamine <=> D-Glucosamine 6-phosphate. ATP + D-Glucosamine <=> ADP + D-Glucosamine 6-phosphate (R01961, EC 2.7.1.8). Catalysed by glucosamine kinase: AX768_00115.
- O-Acetyl-L-homoserine <=> L-Homocysteine. O-Acetyl-L-homoserine + Thiosulfate + Thioredoxin + H+ <=> L-Homocysteine + Sulfite + Thioredoxin disulfide + Acetate (R02026). Catalysed by O-acetylhomoserine (thiol)-lyase: AX768_09435.
- Imidazole-4-acetaldehyde <=> Imidazole-4-acetate. Imidazole-4-acetaldehyde + NAD+ + H2O <=> Imidazole-4-acetate + NADH + H+ (R04065, EC 1.2.1.3). Catalysed by aldehyde dehydrogenase (NAD+): AX768_11420, AX768_16900, AX768_20750, AX768_20835, AX768_27445.
- (S)-Lactaldehyde <=> (S)-Lactate. (S)-Lactaldehyde + NAD+ + H2O <=> (S)-Lactate + NADH + H+ (R01446, EC 1.2.1.22). Catalysed by lactaldehyde dehydrogenase / glycolaldehyde dehydrogenase: AX768_07680.
- (S)-Lactaldehyde <=> Methylglyoxal. (S)-Lactaldehyde + NAD+ <=> Methylglyoxal + NADH + H+ (R10715, EC 1.1.1.6). Catalysed by glycerol dehydrogenase: AX768_07600.
- Nicotinamide-beta-riboside <=> Nicotinamide D-ribonucleotide. Nicotinamide D-ribonucleotide + H2O <=> Nicotinamide-beta-riboside + Orthophosphate (R02323, EC 3.1.3.5). Catalysed by 5'-nucleotidase: AX768_00945; 5'/3'-nucleotidase: AX768_08165, AX768_08680.
- Nicotinamide D-ribonucleotide <=> NAD+. NAD+ + H2O <=> AMP + Nicotinamide D-ribonucleotide (R00103, EC 3.6.1.22). Catalysed by NAD+ diphosphatase: AX768_17590.
- Nicotinamide D-ribonucleotide <=> NAD+. ATP + Nicotinamide D-ribonucleotide <=> Diphosphate + NAD+ (R00137, EC 2.7.7.18). Catalysed by nicotinate-nucleotide adenylyltransferase: AX768_04765.
- Nicotinamide D-ribonucleotide <=> Nicotinate D-ribonucleotide. Nicotinamide D-ribonucleotide + H2O <=> Nicotinate D-ribonucleotide + Ammonia (R02322, EC 3.5.1.42). Catalysed by nicotinamide-nucleotide amidase: AX768_01595.
- L-Rhamnofuranose <=> L-Rhamnono-1,4-lactone. L-Rhamnofuranose + NAD+ <=> L-Rhamnono-1,4-lactone + NADH + H+ (R03942, EC 1.1.1.173). Catalysed by L-rhamnose 1-dehydrogenase: AX768_27415.
- L-Rhamnonate <=> 2-Dehydro-3-deoxy-L-rhamnonate. L-Rhamnonate <=> 2-Dehydro-3-deoxy-L-rhamnonate + H2O (R03774, EC 4.2.1.90). Catalysed by L-rhamnonate dehydratase: AX768_27420.

This pathway is Metabolic pathways - Burkholderia sp. PAMC 28687.
KEGG pathway bui01100
